# Cardiolipin Biosynthesis CL(i-12:0/18:2(9Z,11Z)/a-21:0/i-17:0)[rac] (PW568289)

Organism: Bos taurus
Category: Metabolic
Propagated by homology from PW359377

## Summary
Cardiolipin (CL) is an important component of the inner mitochondrial membrane where it constitutes about 20% of the total lipid composition. It is essential for the optimal function of numerous enzymes that are involved in mitochondrial energy metabolism (Wikipedia). Cardiolipin biosynthesis occurs mainly in the mitochondria, but there also exists an alternative synthesis route for CDP-diacylglycerol that takes place in the endoplasmic reticulum. This second route may supplement this pathway. All membrane-localized enzymes are coloured dark green in the image. First, dihydroxyacetone phosphate (or glycerone phosphate) from glycolysis is used by the cytosolic enzyme glycerol-3-phosphate dehydrogenase [NAD(+)] to synthesize sn-glycerol 3-phosphate. Second, the mitochondrial outer membrane enzyme glycerol-3-phosphate acyltransferase esterifies an acyl-group to the sn-1 position of sn-glycerol 3-phosphate to form 1-acyl-sn-glycerol 3-phosphate (lysophosphatidic acid or LPA). Third, the enzyme 1-acyl-sn-glycerol-3-phosphate acyltransferase converts LPA into phosphatidic acid (PA or 1,2-diacyl-sn-glycerol 3-phosphate) by esterifying an acyl-group to the sn-2 position of the glycerol backbone. PA is then transferred to the inner mitochondrial membrane to continue cardiolipin synthesis. Fourth, magnesium-dependent phosphatidate cytidylyltransferase catalyzes the conversion of PA into CDP-diacylglycerol. Fifth, CDP-diacylglycerol--glycerol-3-phosphate 3-phosphatidyltransferase synthesizes phosphatidylglycerophosphate (PGP). Sixth, phosphatidylglycerophosphatase and protein-tyrosine phosphatase dephosphorylates PGP to form phosphatidylglycerol (PG). Last, cardiolipin synthase catalyzes the synthesis of cardiolipin by transferring a phosphatidyl group from a second CDP-diacylglycerol to PG. It requires a divalent metal cation cofactor.

## Proteins
Glycerol-3-phosphate dehydrogenase [NAD(+)], cytoplasmic (GPD1, Q5EA88); Glycerol-3-phosphate dehydrogenase [NAD(+)], cytoplasmic (GPD1, Q2HJE6); Phosphatidate cytidylyltransferase 2 (CDS2, A0JNC1); CDP-diacylglycerol--glycerol-3-phosphate 3-phosphatidyltransferase, mitochondrial (PGS1, Q2KJ28); Glycerol-3-phosphate acyltransferase; 1-Acyl-sn-glycerol-3-phosphate acyltransferase epsilon; Phosphatidylglycerophosphatase and protein-tyrosine phosphatase 1; Cardiolipin synthase

## Genes in the diagram
GPAM, AGPAT4, PTPMT1, CRLS1

## Metabolites
(9Z,11Z)-Octadecadienoyl-CoA; CDP-DG(a-21:0/i-17:0); CDP-DG(i-12:0/18:2(9Z,11Z)); Coenzyme A; Cytidine monophosphate; Cytidine triphosphate; Dihydroxyacetone phosphate; Glycerol 3-phosphate; Hydrogen Ion; Isododecanoyl-CoA; LysoPA(i-12:0/0:0); NAD; NADH; PA(i-12:0/18:2(9Z,11Z)); PG(16:0/16:0); PGP(i-12:0/18:2(9Z,11Z)); Phosphate; Pyrophosphate; Water

## Reactions among these elements
1. Dihydroxyacetone phosphate + NADH => Glycerol 3-phosphate + NAD; enzyme: Glycerol-3-phosphate dehydrogenase [NAD(+)], cytoplasmic (GPD1)
2. Isododecanoyl-CoA + Glycerol 3-phosphate => Coenzyme A + LysoPA(i-12:0/0:0); enzyme: Glycerol-3-phosphate acyltransferase
3. LysoPA(i-12:0/0:0) + (9Z,11Z)-Octadecadienoyl-CoA => PA(i-12:0/18:2(9Z,11Z)) + Coenzyme A; enzyme: 1-Acyl-sn-glycerol-3-phosphate acyltransferase epsilon
4. Cytidine triphosphate + PA(i-12:0/18:2(9Z,11Z)) => Pyrophosphate + CDP-DG(i-12:0/18:2(9Z,11Z)); enzyme: Phosphatidate cytidylyltransferase 2
5. CDP-DG(i-12:0/18:2(9Z,11Z)) + Glycerol 3-phosphate => PGP(i-12:0/18:2(9Z,11Z)) + Cytidine monophosphate; enzyme: CDP-diacylglycerol--glycerol-3-phosphate 3-phosphatidyltransferase, mitochondrial